One subsystem of AGORA2 Staphylococcus aureus subsp aureus 71193, a genome-scale metabolic model of Staphylococcus aureus subsp aureus 71193, version 2.01: 33 reactions and 33 genes.

reaction | equation | compartment | EC | gene rule | PMID
6-phospho-beta-glucosidase | H2O + Salicin 6-phosphate → 2-(Hydroxymethyl)phenol + D-Glucose 6-phosphate | cytosol | 3.2.1.86 | ST398NM01_RS01100 | -
alpha-D-Glucose 6-phosphate ketol-isomerase | D-Glucose 6-phosphate ⇌ beta-D-glucose 6-phosphate | cytosol | 5.3.1.9 | ST398NM01_RS04190 | -
beta-D-Glucose 6-phosphate ketol-isomerase | beta-D-glucose 6-phosphate ⇌ D-Fructose 6-phosphate | cytosol | 5.3.1.9 | ST398NM01_RS04190 | -
Phosphofructokinase | ATP + D-Fructose 6-phosphate → ADP + D-Fructose 1,6-bisphosphate + H+ | cytosol | 2.7.1.11 | 1155084.3.1502_22.peg | -
Fructose-Bisphosphate Aldolase | D-Fructose 1,6-bisphosphate ⇌ Dihydroxyacetone phosphate + Glyceraldehyde 3-phosphate | cytosol | 4.1.2.13 | 1155084.3.1903_5.peg or 1155084.3.2381_4.peg | -
Triose-Phosphate Isomerase | Dihydroxyacetone phosphate ⇌ Glyceraldehyde 3-phosphate | cytosol | 5.3.1.1 | 1155084.3.688_45.peg | -
Glyceraldehyde-3-Phosphate Dehydrogenase | Glyceraldehyde 3-phosphate + NAD+ + phosphate ⇌ 3-Phospho-D-glyceroyl phosphate + H+ + NADH | cytosol | 1.2.1.12, 1.2.1.59 | - | -
Acylphosphatase | 3-Phospho-D-glyceroyl phosphate + H2O → 3-Phospho-D-glycerate + H+ + phosphate | cytosol | 3.6.1.7 | ST398NM01_RS06530 | -
Phosphoglycerate Kinase | 3-Phospho-D-glycerate + ATP ⇌ 3-Phospho-D-glyceroyl phosphate + ADP | cytosol | 2.7.2.3 | 1155084.3.687_30.peg | -
D-Glyceraldehyde-3-phosphate:NADP+ oxidoreductase(phosphorylating) | Glyceraldehyde 3-phosphate + NADP+ + phosphate ⇌ 3-Phospho-D-glyceroyl phosphate + H+ + NADPH | cytosol | 1.2.1.13, 1.2.1.59 | 1155084.3.1491_15.peg | -
Phosphoglycerate Mutase | D-Glycerate 2-phosphate ⇌ 3-Phospho-D-glycerate | cytosol | 5.4.2.1, 5.4.2.11, 5.4.2.12 | 1155084.3.2197_33.peg or 1155084.3.689_34.peg | -
Fructose-Bisphosphatase | D-Fructose 1,6-bisphosphate + H2O → D-Fructose 6-phosphate + phosphate | cytosol | 3.1.3.11 | 1155084.3.2295_9.peg | -
Glucose-6-Phosphate Isomerase | D-Glucose 6-phosphate ⇌ D-Fructose 6-phosphate | cytosol | 5.3.1.9 | 1155084.3.779_27.peg | -
Phosphoglucomutase | D-Glucose 1-phosphate ⇌ D-Glucose 6-phosphate | cytosol | 5.4.2.2, 5.4.2.5, 5.4.2.8 | - | -
Salicin 6 phosphate glucohydrolase | H2O + Salicin 6-phosphate → 2-(Hydroxymethyl)phenol + beta-D-glucose 6-phosphate | cytosol | 3.2.1.86 | ST398NM01_RS01100 | -
Arbutin 6-phosphate glucohydrolase | Arbutin 6-phosphate + H2O → D-Glucose 6-phosphate + Hydroquinone | cytosol | 3.2.1.86 | ST398NM01_RS01100 | -
Arbutin 6-phosphate glucohydrolase | Arbutin 6-phosphate + H2O → beta-D-glucose 6-phosphate + Hydroquinone | cytosol | 3.2.1.86 | ST398NM01_RS01100 | -
alcohol dehydrogenase (ethanol) | Ethanol + NAD+ ⇌ Acetaldehyde + H+ + NADH | cytosol | 1.1.1.1, 1.1.1.71 | ST398NM01_RS02810 or ST398NM01_RS00510 or ST398NM01_RS13485 | -
Aldehyde Dehydrogenase (Acetaldehyde, NAD) | Acetaldehyde + H2O + NAD+ → Acetate + 2 H+ + NADH | cytosol | 1.2.1.3, 1.2.1.5 | ST398NM01_RS09370 or ST398NM01_RS10395 | -
Acetyl Coenzyme A Synthetase | Acetate + ATP + CoA → Acetyl-CoA + AMP + Diphosphate | cytosol | 6.2.1.1 | ST398NM01_RS08225 | -
pyruvate dehydrogenase (dihydrolipoamide) reversible | S-Acetyldihydrolipoamide + CoA ⇌ Acetyl-CoA + dihydrolipoamide | cytosol | 2.3.1.12 | ST398NM01_RS04865 | -
pyruvate dehydrogenase (dihydrolipoamide dehydrogenase) | dihydrolipoamide + NAD+ → H+ + lipoamide + NADH | cytosol | 1.8.1.4 | ST398NM01_RS07140 or ST398NM01_RS04870 or ST398NM01_RS02740 | -
Thiamin diphosphate carboxylase | Acetaldehyde + Thiamine diphosphate ⇌ Hydroxy ethyl Thiamin diphosphate | cytosol | - | ST398NM01_RS00715 | -
aldehyde dehydrogenase D glyceraldehyde NAD | D-Glyceraldehyde + H2O + NAD+ → D-glycerate + 2 H+ + NADH | cytosol | - | ST398NM01_RS09370 or ST398NM01_RS10395 | -
6-phospho-beta-glucosidase | 6-Phospho-beta-D-glucosyl-(1,4)-D-glucose + H2O → D-Glucose 6-phosphate + D-glucose | cytosol | 3.2.1.86 | ST398NM01_RS01100 | -
aldose 1-epimerase (glucose), reversible | beta D-glucose ⇌ D-glucose | cytosol | 5.1.3.3 | ST398NM01_RS11605 | -
Hexokinase (D-Glucose:ATP) | ATP + D-glucose → ADP + D-Glucose 6-phosphate + H+ | cytosol | 2.7.1.1, 2.7.1.2 | ST398NM01_RS07285 | -
Enolase | D-Glycerate 2-phosphate ⇌ H2O + Phosphoenolpyruvate | cytosol | 4.2.1.11 | 1155084.3.690_3.peg | -
Pyruvate Kinase | ADP + H+ + Phosphoenolpyruvate → ATP + Pyruvate | cytosol | 2.7.1.40 | 1155084.3.1501_36.peg | -
L-Lactate Dehydrogenase | L-lactate + NAD+ ⇌ H+ + NADH + Pyruvate | cytosol | 1.1.1.27 | ST398NM01_RS00955 or ST398NM01_RS12985 | -
fructose-1-phosphate kinase | ATP + D-Fructose 1-phosphate → ADP + D-Fructose 1,6-bisphosphate + H+ | cytosol | 2.7.1.56 | ST398NM01_RS03290 and ST398NM01_RS10865 | -
ATPD-glucose 6-phosphotransferase | ATP + beta D-glucose → ADP + beta-D-glucose 6-phosphate + H+ | cytosol | 2.7.1.1 | ST398NM01_RS07285 | -
Phosphofructokinase | ATP + D-Tagatose 6-phosphate → ADP + H+ + D-Tagatose 1,6-biphosphate | cytosol | 2.7.1.11 | (ST398NM01_RS10865 and ST398NM01_RS03290) or ST398NM01_RS08025 | -

Genes: ST398NM01_RS01100, ST398NM01_RS08225, ST398NM01_RS06530, ST398NM01_RS02810, ST398NM01_RS00510, ST398NM01_RS13485, ST398NM01_RS09370, ST398NM01_RS10395, 1155084.3.690_3.peg, 1155084.3.1903_5.peg, 1155084.3.2381_4.peg, 1155084.3.2295_9.peg, ST398NM01_RS03290, ST398NM01_RS10865, ST398NM01_RS04190, ST398NM01_RS11605, 1155084.3.1491_15.peg, ST398NM01_RS07285, ST398NM01_RS00955, ST398NM01_RS12985, ST398NM01_RS04865, ST398NM01_RS07140, ST398NM01_RS04870, ST398NM01_RS02740, 1155084.3.1502_22.peg, ST398NM01_RS08025, 1155084.3.779_27.peg, 1155084.3.687_30.peg, 1155084.3.2197_33.peg, 1155084.3.689_34.peg, 1155084.3.1501_36.peg, ST398NM01_RS00715, 1155084.3.688_45.peg

Subsystem: Glycolysis/gluconeogenesis